Purine metabolism in Hominimerdicola alba
Subsystem of . (ModelSEED/MicrobiomeNotebooks), a genome-scale metabolic model of Hominimerdicola alba. It holds 59 reactions and 45 genes.
The model file names no subsystems; reactions are grouped by the subsystem or pathway that their identifiers have in BiGG, VMH, KEGG or MetaCyc, so a group may be only a fragment of its pathway.

1. XTP pyrophosphohydrolase, EC 3.6.1.-, 3.6.1.19, 3.6.1.66
   H2O + XTP => PPi + 2 H+ + XMP  (cytosol)
   Genes: OOIBGL_03335

2. Xanthosine-5'-phosphate:L-glutamine amido-ligase (AMP-forming), EC 6.3.5.2
   H2O + ATP + L-Glutamine + XMP => PPi + AMP + L-Glutamate + 3 H+ + GMP  (cytosol)
   Genes: OOIBGL_10240 or OOIBGL_10240

3. Guanosine 5'-monophosphate phosphohydrolase, EC 3.1.3.5
   H2O + GMP => Phosphate + Guanosine  (cytosol)
   Genes: OOIBGL_12200

4. guanosine:phosphate alpha-D-ribosyltransferase, EC 2.4.2.1, 2.4.2.15
   Phosphate + Guanosine <=> Guanine + Ribose 1-phosphate  (cytosol)
   Genes: OOIBGL_07055

5. GMP:diphosphate 5-phospho-alpha-D-ribosyltransferase, EC 2.4.2.22, 2.4.2.7, 2.4.2.8
   PRPP + Guanine => PPi + H+ + GMP  (cytosol)
   Genes: OOIBGL_15345

6. ATP:GMP phosphotransferase, EC 2.7.4.8
   ATP + H+ + GMP <=> ADP + GDP  (cytosol)
   Genes: OOIBGL_10125

7. Deoxyguanosine:orthophosphate ribosyltransferase, EC 2.4.2.1, 2.4.2.4
   Phosphate + Deoxyguanosine <=> Guanine + deoxyribose-1-phosphate  (cytosol)
   Genes: OOIBGL_07055

8. Deoxyadenosine:orthophosphate ribosyltransferase, EC 2.4.2.1
   Phosphate + Deoxyadenosine <=> Adenine + deoxyribose-1-phosphate  (cytosol)
   Genes: OOIBGL_07055

9. AMP:diphosphate phospho-D-ribosyltransferase, EC 2.4.2.7, 2.4.2.8
   PRPP + Adenine => PPi + AMP + H+  (cytosol)
   Genes: OOIBGL_15330

10. Adenosine:phosphate alpha-D-ribosyltransferase, EC 2.4.2.1
   Phosphate + Adenosine <=> Adenine + Ribose 1-phosphate  (cytosol)
   Genes: OOIBGL_07055

11. inosine:phosphate alpha-D-ribosyltransferase, EC 2.4.2.1, 2.4.2.15
   Phosphate + Inosine <=> HYXN + Ribose 1-phosphate  (cytosol)
   Genes: OOIBGL_07055

12. IMP:diphosphate phospho-D-ribosyltransferase, EC 2.4.2.8
   PRPP + HYXN => PPi + H+ + IMP  (cytosol)
   Genes: OOIBGL_15345

13. IMP:L-aspartate ligase (GDP-forming), EC 6.3.4.4
   GTP + L-Aspartate + IMP => Phosphate + GDP + 2 H+ + Adenylosuccinate  (cytosol)
   Genes: OOIBGL_12765

14. N6-(1,2-dicarboxyethyl)AMP AMP-lyase (fumarate-forming), EC 4.3.2.2
   Adenylosuccinate <=> AMP + Fumarate  (cytosol)
   Genes: OOIBGL_07245 or OOIBGL_07245

15. 1-(5'-Phosphoribosyl)-5-amino-4-(N-succinocarboxamide)-imidazole AMP-lyase, EC 4.3.2.2
   SAICAR <=> H+ + Fumarate + AICAR  (cytosol)
   Genes: OOIBGL_07245

16. 1-(5'-Phosphoribosyl)-5-amino-4-imidazolecarboxamide:pyrophosphate phosphoribosyltransferase, EC 2.4.2.7
   PPi + H+ + AICAR <=> PRPP + 5-Amino-4-imidazolecarboxyamide  (cytosol)
   Genes: OOIBGL_15330

17. 5-phosphoribosylamine:diphosphate phospho-alpha-D-ribosyltransferase (glutamate-amidating), EC 2.4.2.14
   H2O + L-Glutamine + PRPP => PPi + L-Glutamate + H+ + 5-Phosphoribosylamine  (cytosol)
   Genes: OOIBGL_03005 or OOIBGL_13150 or OOIBGL_13160

18. 5-Phospho-D-ribosylamine:glycine ligase (ADP-forming), EC 6.3.4.13
   ATP + Glycine + 5-Phosphoribosylamine => ADP + Phosphate + H+ + GAR  (cytosol)
   Genes: OOIBGL_03080

19. 10-Formyltetrahydrofolate:5'-phosphoribosylglycinamide formyltransferase, EC 2.1.2.2
   10-Formyltetrahydrofolate + GAR <=> H+ + Tetrahydrofolate + N-Formyl-GAR  (cytosol)
   Genes: OOIBGL_03035

20. 10-Formyltetrahydrofolate:5'-phosphoribosyl-5-amino-4-imidazolecarboxamide formyltransferase, EC 2.1.2.3
   10-Formyltetrahydrofolate + AICAR <=> Tetrahydrofolate + FAICAR  (cytosol)
   Genes: OOIBGL_03070

21. IMP 1,2-hydrolase (decyclizing), EC 2.1.2.3, 3.5.4.10
   H2O + IMP <=> FAICAR  (cytosol)
   Genes: OOIBGL_03045

22. 5'-Phosphoribosylformylglycinamide:L-glutamine amido-ligase (ADP-forming), EC 6.3.5.3
   H2O + ATP + L-Glutamine + N-Formyl-GAR => ADP + Phosphate + L-Glutamate + H+ + 5'-Phosphoribosylformylglycinamidine  (cytosol)
   Genes: OOIBGL_08455 and OOIBGL_08455

23. 2-(Formamido)-N1-(5-phosphoribosyl)acetamidine cyclo-ligase (ADP-forming), EC 6.3.3.1
   ATP + 5'-Phosphoribosylformylglycinamidine => ADP + Phosphate + H+ + AIR  (cytosol)
   Genes: OOIBGL_03010

24. Inosine 5'-monophosphate phosphohydrolase, EC 3.1.3.5, 3.1.3.99
   H2O + IMP => Phosphate + Inosine  (cytosol)
   Genes: OOIBGL_12200

25. IMP:NAD+ oxidoreductase, EC 1.1.1.205
   H2O + NAD + IMP <=> NADH + H+ + XMP  (cytosol)
   Genes: OOIBGL_03470

26. Xanthosine 5'-phosphate phosphohydrolase, EC 3.1.3.5
   H2O + XMP => Phosphate + Xanthosine  (cytosol)
   Genes: OOIBGL_12200

27. Xanthosine:orthophosphate ribosyltransferase, EC 2.4.2.-, 2.4.2.1
   Phosphate + Xanthosine <=> XAN + Ribose 1-phosphate  (cytosol)
   Genes: OOIBGL_07055

28. Deoxyinosine:orthophosphate ribosyltransferase, EC 2.4.2.1, 2.4.2.4
   Phosphate + Deoxyinosine <=> HYXN + deoxyribose-1-phosphate  (cytosol)
   Genes: OOIBGL_07055

29. guanosine-3',5'-bis(diphosphate) 3'-diphosphohydrolase, EC 3.1.7.2
   H2O + Guanosine 3',5'-bis(diphosphate) => PPi + GDP  (cytosol)
   Genes: OOIBGL_06665 or OOIBGL_11280

30. Inosine 5'-triphosphate pyrophosphohydrolase, EC 3.6.1.-, 3.6.1.19, 3.6.1.8
   H2O + ITP => PPi + 2 H+ + IMP  (cytosol)
   Genes: OOIBGL_03335

31. ATP:AMP phosphotransferase, EC 2.7.4.3
   ATP + AMP + H+ <=> 2 ADP  (cytosol)
   Genes: OOIBGL_12980 or OOIBGL_17375

32. 2'-Deoxyguanosine 5'-triphosphate:oxydized-thioredoxin 2'-oxidoreductase, EC 1.17.4.2
   GTP + trdrd => H2O + dGTP + trdox  (cytosol)
   Genes: OOIBGL_12775 or OOIBGL_13405 or OOIBGL_17520

33. dGTP:pyruvate 2-O-phosphotransferase, EC 2.7.1.40
   Pyruvate + dGTP <=> Phosphoenolpyruvate + H+ + dGDP  (cytosol)
   Genes: OOIBGL_13835

34. dATP:pyruvate 2-O-phosphotransferase, EC 2.7.1.40
   Pyruvate + dATP <=> Phosphoenolpyruvate + H+ + dADP  (cytosol)
   Genes: OOIBGL_13835

35. ATP:dAMP phosphotransferase, EC 2.7.4.11, 2.7.4.3
   ATP + H+ + dAMP <=> ADP + dADP  (cytosol)
   Genes: OOIBGL_12980 or OOIBGL_17375

36. ATP:(d)GMP phosphotransferase, EC 2.7.4.12, 2.7.4.8
   ATP + H+ + dGMP <=> ADP + dGDP  (cytosol)
   Genes: OOIBGL_10125

37. dGTP triphosphohydrolase, EC 3.1.5.1
   H2O + dGTP <=> Deoxyguanosine + Triphosphate  (cytosol)
   Genes: OOIBGL_09550

38. 2'-Deoxyguanosine 5'-triphosphate diphosphohydrolase, EC 3.6.1.-, 3.6.1.19
   H2O + dGTP => PPi + 2 H+ + dGMP  (cytosol)
   Genes: OOIBGL_01455

39. 2'-Deoxyguanosine 5'-monophosphate phosphohydrolase, EC 3.1.3.5
   H2O + dGMP => Phosphate + Deoxyguanosine  (cytosol)
   Genes: OOIBGL_12200

40. 5-carboxyamino-1-(5-phospho-D-ribosyl)imidazole carboxymutase, EC 5.4.99.18
   5-phosphoribosyl-5-carboxyaminoimidazole <=> 5'-Phosphoribosyl-4-carboxy-5-aminoimidazole  (cytosol)
   Genes: OOIBGL_02995

41. 1-(5-Phosphoribosyl)-5-amino-4-carboxyimidazole:L-aspartate ligase (ADP-forming), EC 6.3.2.6
   ATP + L-Aspartate + 5'-Phosphoribosyl-4-carboxy-5-aminoimidazole => ADP + Phosphate + H+ + SAICAR  (cytosol)
   Genes: OOIBGL_16750

42. ADPribose ribophosphohydrolase, EC 3.6.1.-, 3.6.1.13, 3.6.1.21
   H2O + ADPribose => AMP + 2 H+ + ribose-5-phosphate  (cytosol)
   Genes: OOIBGL_03820 or OOIBGL_13895

43. GTP:pyruvate 2-O-phosphotransferase, EC 2.7.1.40
   Pyruvate + GTP => GDP + Phosphoenolpyruvate + H+  (cytosol)
   Genes: OOIBGL_13835

44. ATP:GTP 3'-diphosphotransferase, EC 2.7.6.5
   ATP + GTP => AMP + 2 H+ + Guanosine 5'-triphosphate,3'-diphosphate  (cytosol)
   Genes: OOIBGL_06665 or OOIBGL_11280 or OOIBGL_04495 or OOIBGL_06665

45. ATP diphosphate-lyase (cyclizing; 3',5'-cyclic-AMP-forming), EC 4.6.1.1
   ATP => PPi + H+ + cAMP  (cytosol)
   Genes: OOIBGL_02830

46. Urea amidohydrolase, EC 3.5.1.5
   H2O + 2 H+ + Urea => CO2 + 2 NH3  (cytosol)
   Genes: (OOIBGL_15145 and OOIBGL_15140) or OOIBGL_15165 or OOIBGL_15170 or OOIBGL_15160 or OOIBGL_15155

47. GTP phosphohydrolase (vesicle-releasing), EC 3.6.1.15, 3.6.1.5, 3.6.5.1
   H2O + GTP => Phosphate + GDP + H+  (cytosol)
   Genes: OOIBGL_10170

48. 2'-Deoxyadenosine 5'-monophosphate phosphohydrolase, EC 3.1.3.5
   H2O + dAMP => Phosphate + Deoxyadenosine  (cytosol)
   Genes: OOIBGL_12200

49. Deoxyadenosine aminohydrolase, EC 3.5.4.4
   H2O + H+ + Deoxyadenosine => NH3 + Deoxyinosine  (cytosol)
   Genes: OOIBGL_11005

50. GTP diphosphohydrolase (diphosphate-forming), EC 3.6.1.19, 3.6.1.8
   H2O + GTP => PPi + 2 H+ + GMP  (cytosol)
   Genes: OOIBGL_01455

51. 2'-Deoxyguanosine 5'-diphosphate:oxidized-thioredoxin 2'-oxidoreductase, EC 1.17.4.1
   GDP + trdrd => H2O + dGDP + trdox  (cytosol)
   Genes: OOIBGL_11055 or OOIBGL_17145

52. ATP diphosphohydrolase (diphosphate-forming), EC 3.6.1.8
   H2O + ATP => PPi + AMP + 2 H+  (cytosol)
   Genes: OOIBGL_01455

53. 2'-Deoxyinosine-5'-triphosphate pyrophosphohydrolase, EC 3.6.1.-, 3.6.1.19
   H2O + dITP => PPi + 2 H+ + dIMP  (cytosol)
   Genes: OOIBGL_03335

54. Adenosine aminohydrolase, EC 3.5.4.4
   H2O + H+ + Adenosine => NH3 + Inosine  (cytosol)
   Genes: OOIBGL_11005

55. 2'-Deoxyadenosine 5'-triphosphate:oxydized-thioredoxin 2'-oxidoreductase, EC 1.17.4.2
   ATP + trdrd => H2O + dATP + trdox  (cytosol)
   Genes: OOIBGL_12775 or OOIBGL_13405 or OOIBGL_17520

56. rxn04457
   5-Hydroxy-2-oxo-4-ureido-2,5-dihydro-1H-imidazole-5-carboxylate => CO2 + (R)-Allantoin  (cytosol)

57. ATP hydrolysis, EC 3.6.1.15, 3.6.1.3, 3.6.1.5
   ATP + H2O => ADP + Phosphate + H+  (cytosol)

58. ATP:GDP phosphotransferase, EC 2.7.4.6
   ATP + GDP => ADP + GTP  (cytosol)

59. ATP:sulfate adenylyltransferase, EC 2.7.7.4
   ATP + Sulfate => PPi + APS  (cytosol)